KBase model GCF_001955715.1: Peptidoglycan biosynthesis
Organism: Rhodoferax saidenbachensis
7 reactions and 5 genes.
The model file names no subsystems; reactions are grouped by the subsystem or pathway that their identifiers have in BiGG, VMH, KEGG or MetaCyc, so a group may be only a fragment of its pathway.

1. Undecaprenyl-diphosphate phosphohydrolase (rxn03901_c0), EC 3.6.1.27
   H2O + Bactoprenyl diphosphate -> Phosphate + 2 H+ + Undecaprenylphosphate  (cytosol)
   Genes: RS694_RS14250

2. UDPMurAc(oyl-L-Ala-D-gamma-Glu-L-Lys-D-Ala-D-Ala):undecaprenyl-phosphate phospho-N-acetylmuramoyl-pentapeptide-transferase (rxn03903_c0), EC 2.7.8.13
   Undecaprenylphosphate + UDPMurAc(oyl-L-Ala-D-gamma-Glu-L-Lys-D-Ala-D-Ala) <-> UMP + MurAc(oyl-L-Ala-D-gamma-Glu-L-Lys-D-Ala-D-Ala)-diphospho- undecaprenol  (cytosol)
   Genes: RS694_RS17220

3. UDP-N-acetylmuramoyl-L-alanyl-gamma-D-glutamyl-meso-2,6-diaminopimeloyl-D-alanyl-D-alanine:undecaprenyl-phosphate phospho-N-acetylmuramoyl-pentapeptide-transferase (rxn03904_c0), EC 2.7.8.13
   Undecaprenylphosphate + UDP-N-acetylmuramoyl-L-alanyl-D-glutamyl-6-carboxy-L-lysyl-D-alanyl- D-alanine <-> UMP + Undecaprenyl-diphospho-N-acetylmuramoyl-L-alanyl-D-glutamyl-meso-2-6-diaminopimeloyl-D-alanyl-D-alanine  (cytosol)
   Genes: RS694_RS17220

4. UDP-N-acetyl-D-glucosamine:undecaprenyl-diphospho-N-acetylmuramoyl-L-alanyl-gamma-D-glutamyl-meso-2,6-diaminopimeloyl-D-alanyl-D-alanine 4-beta-N-acetylglucosaminlytransferase (rxn03408_c0), EC 2.4.1.227
   UDP-N-acetylglucosamine + Undecaprenyl-diphospho-N-acetylmuramoyl-L-alanyl-D-glutamyl-meso-2-6-diaminopimeloyl-D-alanyl-D-alanine <-> UDP + Undecaprenyl-diphospho-N-acetylmuramoyl--N-acetylglucosamine-L-ala-D-glu-meso-2-6-diaminopimeloyl-D-ala-D-ala  (cytosol)
   Genes: RS694_RS17205

5. Undecaprenyl-diphospho-N-acetylmuramoyl-(N-acetylglucosamine)- (rxn03409_c0), EC 6.3.1.2
   ATP + NH3 + Undecaprenyl-diphospho-N-acetylmuramoyl--N-acetylglucosamine-L-ala-D-glu-meso-2-6-diaminopimeloyl-D-ala-D-ala -> ADP + Phosphate + H+ + Undecaprenyl-diphospho-N-acetylmuramoyl-(N-acetylglucosamine)-L-alanyl-D-glutaminyl-meso-2,6-diaminopimeloyl-D-alanyl-D-alanine  (cytosol)
   Genes: RS694_RS08980 and RS694_RS06770

6. UDP-N-acetyl-D-glucosamine:N-acetyl-alpha-D-muramyl(oyl-L-Ala-gamma-D-Glu-L-Lys-D-Ala-D-Ala)-diphosphoundecaprenol 4-beta-N-acetylglucosaminlytransferase (rxn03933_c0), EC 2.4.1.227
   UDP-N-acetylglucosamine + MurAc(oyl-L-Ala-D-gamma-Glu-L-Lys-D-Ala-D-Ala)-diphospho- undecaprenol <-> UDP + Undecaprenyl-diphospho-N-acetylmuramoyl-(N-acetylglucosamine)-L-alanyl-gamma-D-glutamyl-L-lysyl-D-alanyl-D-alanine  (cytosol)
   Genes: RS694_RS17205

7. Undecaprenyl-diphospho-N-acetylmuramoyl-(N-acetylglucosamine)-L-alanyl-gamma-D-glutamyl-L-lysyl-D-alanyl-D-alanine:ammonia ligase (ADP-forming) (rxn03407_c0), EC 6.3.5.-
   ATP + NH3 + Undecaprenyl-diphospho-N-acetylmuramoyl-(N-acetylglucosamine)-L-alanyl-gamma-D-glutamyl-L-lysyl-D-alanyl-D-alanine -> ADP + Phosphate + H+ + Undecaprenyl-diphospho-N-acetylmuramoyl-(N-acetylglucosamine)-L-alanyl-D-isoglutaminyl-L-lysyl-D-alanyl-D-alanine  (cytosol)
   Genes: RS694_RS08980 and RS694_RS06770